purine nucleobases degradation II (anaerobic) in an organism or community that the file does not name
Subsystem of CG (cumbof/muODE), a genome-scale metabolic model of an organism or community that the file does not name. It holds 13 reactions and 6 genes.

- Phosphate + Acetyl-CoA ⇌ CoA + Acetylphosphate in the cytosol. acetyl-CoA:phosphate acetyltransferase (EC 2.3.1.8), no gene assigned.
- ATP + Acetate ⇌ ADP + Acetylphosphate in the cytosol. ATP:acetate phosphotransferase (EC 2.7.2.1), encoded by CP102272_1_2042 or CP102272_1_3033.
- NADP + 5-10-Methylenetetrahydrofolate ⇌ NADPH + 5-10-Methenyltetrahydrofolate in the cytosol. 5,10-methylenetetrahydrofolate:NADP+ oxidoreductase (EC 1.5.1.5), encoded by CP102272_1_1413.
- H2O + 5-10-Methenyltetrahydrofolate ⇌ H+ + 10-Formyltetrahydrofolate in the cytosol. 5,10-Methenyltetrahydrofolate 5-hydrolase(decyclizing) (EC 3.5.4.9), encoded by CP102272_1_1413.
- ATP + Propionate ⇌ ADP + Propionyl phosphate in the cytosol. ATP:propanoate phosphotransferase (EC 2.7.2.15, 2.7.2.1), encoded by CP102272_1_2042 or CP102272_1_3033.
- H2O + H+ + Guanine → NH3 + XAN in the cytosol. Guanine aminohydrolase (EC 3.5.4.3), encoded by CP102272_1_125.
- H+ + CO2 + Acetyl-CoA + 2 Reducedferredoxin ⇌ Pyruvate + CoA + 2 Oxidizedferredoxin in the cytosol. pyruvate ferredoxin oxidoreductase (EC 1.2.7.1), no gene assigned.
- H2O + 2-iminiopropanoate → Pyruvate + NH3 in the cytosol. 2-iminopropanoate deaminase (EC 3.5.99.10), no gene assigned.
- L-Serine → Pyruvate + NH3 in the cytosol. L-serine ammonia-lyase (EC 4.3.1.19), encoded by CP102272_1_3967.
- L-Serine ⇌ H2O + Dehydroalanine in the cytosol. L-Serine hydro-lyase (deaminating) (EC 4.3.1.17), encoded by CP102272_1_3967.
- H2O + Dehydroalanine → Pyruvate + NH3 in the cytosol. 2-Aminoacrylate aminohydrolase (EC 4.3.1.17), encoded by CP102272_1_3967.
- H2O + Glycine + 5-10-Methylenetetrahydrofolate ⇌ L-Serine + Tetrahydrofolate in the cytosol. 5,10-Methylenetetrahydrofolate:glycine hydroxymethyltransferase (EC 2.1.2.1), encoded by CP102272_1_1005.
- L-Serine + H4MPT → H2O + Glycine + 5,10-Methylenetetrahydromethanopterin in the cytosol. 5,10-methylenetetrahydromethanopterin:glycine hydroxymethyltransferase (EC 2.1.2.1), encoded by CP102272_1_1005. Closed in the default model.